One subsystem of AGORA2 Lachnospiraceae bacterium 6 1 63FAA, a genome-scale metabolic model of Lachnospiraceae bacterium 6 1 63FAA, version 2.01: 51 reactions and 21 genes.
Reactions are grouped by the subsystem they have in other AGORA2 strains.

reaction | equation | compartment | EC | gene rule | PMID
CDP-glycerol polyglycerophosphate glycerophosphotransferase | N-Acetyl-beta-D-mannosaminyl-1,4-N-acetyl-D- glucosaminyldiphosphoundecaprenol + 45 CDPglycerol <-> 45 CMP + 45 H+ + Prenol-45n teichoic acid | cytoplasm | - | HMPREF0992_RS12785 and unknown gene | -
D-alanine-polyphosphoribitol ligase | 45 D-alanine + 45 ATP + Prenol-45n teichoic acid -> 45 AMP + 45 H2O + 45 Diphosphate + Prenol-45n teichoic acid-alanine substituted | cytoplasm | - | - | -
Teichoic acid D-alanine substituted export | Peptidoglycan polymer (n-1 subunits) + Prenol-45n teichoic acid-alanine substituted <-> glycerol teichoic acid (n=45), linked, D-ala substituted + Undecaprenyl phosphate | cytoplasm | - | - | -
UDP-N-acetylglucosamine:undecaprenylphosphate N-acetylglucosamine -1-phosphate transferase | UDP-N-acetyl-alpha-D-glucosamine(2-) + Undecaprenyl phosphate -> UMP + Undecaprenyl diphospho N-acetyl-glucosamine | cytoplasm | 2.7.8.33 | - | -
Minor teichoic acid synthesis (n=30) | H2O + 30 UDP-N-acetyl-D-galactosamine(2-) + 30 UDPglucose <-> minor teichoic acid (acetylgalactosamine glucose phosphate, n=30) + 30 UDP + 30 UMP | cytoplasm | - | - | -
phospho-N-acetylmuramoyl-pentapeptide-transferase (gamma-glutamate) | UDP-N-acetylmuramoyl-L-alanyl-gamma-D-glutamyl-L-lysyl-D-alanyl-D-alanine + Undecaprenyl phosphate -> Undecaprenyl-diphospho-N-acetylmuramoyl-L-alanyl-gamma-D-glutamyl-L-lysyl-D-alanyl-D-alanine + UMP | cytoplasm | 2.7.8.13 | HMPREF0992_RS05450 | -
UDP-N-acetylglucosamine-N-acetylmuramyl-(pentapeptide)pyrophosphoryl-undecaprenol N-acetylglucosamine transferase | Undecaprenyl-diphospho-N-acetylmuramoyl-L-alanyl-gamma-D-glutamyl-L-lysyl-D-alanyl-D-alanine + UDP-N-acetyl-alpha-D-glucosamine(2-) -> H+ + Undecaprenyl-diphospho-N-acetylmuramoyl-(N-acetylglucosamine)-L-alanyl-gamma-D-glutamyl-L-lysyl-D-alanyl-D-alanine + UDP | cytoplasm | 2.4.1.227 | HMPREF0992_RS04485 | -
glutamine synthetase (uaaGgla) | ATP + Ammonium + Undecaprenyl-diphospho-N-acetylmuramoyl-(N-acetylglucosamine)-L-alanyl-gamma-D-glutamyl-L-lysyl-D-alanyl-D-alanine -> ADP + H+ + phosphate + Undecaprenyl-diphospho-N-acetylmuramoyl-(N-acetylglucosamine)-L-alanyl-D-isoglutaminyl-L-lysyl-D-alanyl-D-alanine | cytoplasm | 6.3.1.2 | HMPREF0992_RS04780 | -
phospho-N-acetylmuramoyl-pentapeptide-transferase (meso-2,6-diaminopimelate) | Undecaprenyl phosphate + UDP-N-acetylmuramoyl-L-alanyl-D-glutamyl-meso-2,6-diaminopimeloyl-D-alanyl-D-alanine -> Undecaprenyl-diphospho-N-acetylmuramoyl-L-alanyl-D-glutamyl-meso-2,6-diaminopimeloyl-D-alanyl-D-alanine + UMP | cytoplasm | 2.7.8.13 | HMPREF0992_RS05450 | -
UDP-N-acetylglucosamine-N-acetylmuramyl-(pentapeptide)pyrophosphoryl-undecaprenol N-acetylglucosamine transferase | UDP-N-acetyl-alpha-D-glucosamine(2-) + Undecaprenyl-diphospho-N-acetylmuramoyl-L-alanyl-D-glutamyl-meso-2,6-diaminopimeloyl-D-alanyl-D-alanine -> H+ + Undecaprenyl-diphospho-N-acetylmuramoyl-(N-acetylglucosamine)-L-ala-D-glu-meso-2,6-diaminopimeloyl-D-ala-D-ala + UDP | cytoplasm | 2.4.1.227 | HMPREF0992_RS04485 | -
glutamine synthetase (uaagmda) | ATP + Ammonium + Undecaprenyl-diphospho-N-acetylmuramoyl-(N-acetylglucosamine)-L-ala-D-glu-meso-2,6-diaminopimeloyl-D-ala-D-ala -> ADP + H+ + phosphate + Undecaprenyl-diphospho-N-acetylmuramoyl-(N-acetylglucosamine)-L-alanyl-D-glutaminyl-meso-2,6-diaminopimeloyl-D-alanyl-D-alanine | cytoplasm | 6.3.1.2 | HMPREF0992_RS04780 | -
Peptidoglycan subunit synthesis | Peptidoglycan polymer (n-1 subunits) + H+ + Undecaprenyl-diphospho-N-acetylmuramoyl-(N-acetylglucosamine)-L-ala-D-glu-meso-2,6-diaminopimeloyl-D-ala-D-ala -> Peptidoglycan polymer (n subunits) + CO2 + Undecaprenyl diphosphate | cytoplasm | - | HMPREF0992_RS08045 | -
undecaprenyl-diphosphatase | H2O + Undecaprenyl diphosphate -> H+ + phosphate + Undecaprenyl phosphate | cytoplasm | 3.6.1.27 | HMPREF0992_RS12065 or HMPREF0992_RS03995 or HMPREF0992_RS10660 | -
Teichoic acid glucose substituted export | Peptidoglycan polymer (n-1 subunits) + Prenol-45n teichoic acid-glucose substituted <-> glycerol teichoic acid (n=45), linked, glucose substituted + Undecaprenyl phosphate | cytoplasm | - | - | -
Teichoic acid unsubstituted export | Peptidoglycan polymer (n-1 subunits) + Prenol-45n teichoic acid <-> glycerol teichoic acid (n=45), linked, unsubstituted + Undecaprenyl phosphate | cytoplasm | - | - | -
Polyglycerol-phosphate alpha-glucosyltransferase | Prenol-45n teichoic acid + 45 UDPglucose <-> 45 H+ + Prenol-45n teichoic acid-glucose substituted + 45 UDP | cytoplasm | - | - | -
glucosamine-1-phosphate N-acetyltransferase | Acetyl-CoA + D-Glucosamine 1-phosphate -> N-Acetyl-D-glucosamine 1-phosphate + CoA + H+ | cytoplasm | 2.3.1.157 | HMPREF0992_RS01060 and unknown gene | -
glutamine synthetase (uaaAgld) | ATP + Ammonium + Undecaprenyl-diphospho-N-acetylmuramoyl-(N-acetylglucosamine)-L-alanyl-D-glutamyl-L-lysyl-D-alanyl-D-alanine -> ADP + H+ + phosphate + Undecaprenyl-diphospho-N-acetylmuramoyl-(N-acetylglucosamine)-L-alanyl-D-glutaminyl-L-lysyl-D-alanyl-D-alanine | cytoplasm | 6.3.1.2 | HMPREF0992_RS04780 | -
Hexadecanoyl(palmitoyl)-glycerol-3-phosphate O-acyltransferase | Glycerol 3-phosphate + fa6coa,Iso-C16:0 CoA Isohexadecanoyl-CoA <-> 1-hexadecanoyl-sn-glycerol 3-phosphate + CoA | cytoplasm | - | HMPREF0992_RS00325 and (HMPREF0992_RS00080 or HMPREF0992_RS02640) | -
isoheptadecanoyl-UDP-glucosyltransferase (monoglucosyl) | 1,2-Diisoheptadecanoyl-sn-glycerol + UDPglucose <-> H+ + Monoglucosyl-1,2 diisoheptadecanoylglycerol + UDP | cytoplasm | - | HMPREF0992_RS02635 | -
isoheptadecanoyl-UDP-glucosyltransferase (diglucosyl) | Monoglucosyl-1,2 diisoheptadecanoylglycerol + UDPglucose <-> Diglucosyl-1,2 diisoheptadecanoylglycerol + H+ + UDP | cytoplasm | - | HMPREF0992_RS02635 | -
isoheptadecanoyl-lipoteichoic acid synthesis (n=24), linked, unsubstituted | 24 CDPglycerol + Diglucosyl-1,2 diisoheptadecanoylglycerol <-> 24 CMP + 24 H+ + Isoheptadecanoyllipoteichoic acid (n=24), linked, unsubstituted | cytoplasm | 2.7.8.12 | HMPREF0992_RS12785 | -
isopentadecanoyl-UDP-glucosyltransferase (monoglucosyl) | 1,2-Diisopentadecanoyl-sn-glycerol + UDPglucose <-> H+ + Monoglucosyl-1,2 diisopentadecanoylglycerol + UDP | cytoplasm | - | HMPREF0992_RS02635 | -
isopentadecanoyl-UDP-glucosyltransferase (diglucosyl) | Monoglucosyl-1,2 diisopentadecanoylglycerol + UDPglucose <-> Diglucosyl-1,2 diisopentadecanoylglycerol + H+ + UDP | cytoplasm | - | HMPREF0992_RS02635 | -
isopentadecanoyl-lipoteichoic acid synthesis (n=24), linked, unsubstituted | 24 CDPglycerol + Diglucosyl-1,2 diisopentadecanoylglycerol <-> 24 CMP + 24 H+ + Isopentadecanoyllipoteichoic acid (n=24), linked, unsubstituted | cytoplasm | 2.7.8.12 | HMPREF0992_RS12785 | -
isotetradecanoyl-UDP-glucosyltransferase (monoglucosyl) | 1,2-Diisotetradecanoyl-sn-glycerol + UDPglucose <-> H+ + Monoglucosyl-1,2 diisotetradecanoylglycerol + UDP | cytoplasm | - | HMPREF0992_RS02635 | -
isotetradecanoyl-UDP-glucosyltransferase (diglucosyl) | Monoglucosyl-1,2 diisotetradecanoylglycerol + UDPglucose <-> Diglucosyl-1,2 diisotetradecanoylglycerol + H+ + UDP | cytoplasm | - | HMPREF0992_RS02635 | -
isotetradecanoyl-lipoteichoic acid synthesis (n=24), linked, unsubstituted | 24 CDPglycerol + Diglucosyl-1,2 diisotetradecanoylglycerol <-> 24 CMP + 24 H+ + Isotetradecanoyllipoteichoic acid (n=24), linked, unsubstituted | cytoplasm | 2.7.8.12 | HMPREF0992_RS12785 | -
isohexadecanoyl-UDP-glucosyltransferase (monoglucosyl) | 1,2-Diisohexadecanoyl-sn-glycerol + UDPglucose <-> H+ + Monoglucosyl-1,2 diisohexadecanoylglycerol + UDP | cytoplasm | - | HMPREF0992_RS02635 | -
isohexadecanoyl-UDP-glucosyltransferase (diglucosyl) | Monoglucosyl-1,2 diisohexadecanoylglycerol + UDPglucose <-> Diglucosyl-1,2 diisohexadecanoylglycerol + H+ + UDP | cytoplasm | - | HMPREF0992_RS02635 | -
isohexadecanoyl-lipoteichoic acid synthesis (n=24), linked, unsubstituted | 24 CDPglycerol + Diglucosyl-1,2 diisohexadecanoylglycerol <-> 24 CMP + 24 H+ + Isohexadecanoyllipoteichoic acid (n=24), linked, unsubstituted | cytoplasm | 2.7.8.12 | HMPREF0992_RS12785 | -
Myristoyl-UDP-glucosyltransferase monoglucosyl | 1,2-Diacyl-sn-glycerol (ditetradecanoyl, n-C14:0) + UDPglucose <-> H+ + Monoglucosyl-1,2 dimyristoylglycerol + UDP | cytoplasm | - | HMPREF0992_RS02635 | -
Myristoyl-UDP-glucosyltransferase diglucosyl | Monoglucosyl-1,2 dimyristoylglycerol + UDPglucose <-> Diglucosyl-1,2 dimyristoylglycerol + H+ + UDP | cytoplasm | - | HMPREF0992_RS02635 | -
myristoyl-lipoteichoic acid synthesis (n=24), linked, unsubstituted | 24 CDPglycerol + Diglucosyl-1,2 dimyristoylglycerol <-> 24 CMP + 24 H+ + Myristoyllipoteichoic acid (n=24), linked, unsubstituted | cytoplasm | 2.7.8.12 | HMPREF0992_RS12785 | -
phosphoglucosamine mutase | D-Glucosamine 1-phosphate <-> D-Glucosamine 6-phosphate | cytoplasm | 5.4.2.10 | HMPREF0992_RS05825 or HMPREF0992_RS08685 or HMPREF0992_RS07485 | -
Palmitoyl-UDP-glucosyltransferase monoglucosyl | 1,2-Diacyl-sn-glycerol (dihexadecanoyl, n-C16:0) + UDPglucose <-> H+ + Monoglucosyl-1,2 dipalmitoylglycerol + UDP | cytoplasm | - | HMPREF0992_RS02635 | -
Palmitoyl-UDP-glucosyltransferase diglucosyl | Monoglucosyl-1,2 dipalmitoylglycerol + UDPglucose <-> Diglucosyl-1,2 dipalmitoylglycerol + H+ + UDP | cytoplasm | - | HMPREF0992_RS02635 | -
palmitoyl-lipoteichoic acid synthesis (n=24), linked, unsubstituted | 24 CDPglycerol + Diglucosyl-1,2 dipalmitoylglycerol <-> 24 CMP + 24 H+ + Palmitoyllipoteichoic acid (n=24), linked, unsubstituted | cytoplasm | 2.7.8.12 | HMPREF0992_RS12785 | -
Stearoyl-glycerol-3-phosphate O-acyltransferase | Glycerol 3-phosphate + Stearoyl-CoA (n-C18:0CoA) -> 1-octadecanoyl-sn-glycerol 3-phosphate + CoA | cytoplasm | - | (HMPREF0992_RS02640 or HMPREF0992_RS00080) and HMPREF0992_RS00325 | -
Stearoyl-UDP-glucosyltransferase monoglucosyl | 1,2-Diacyl-sn-glycerol (dioctadecanoyl, n-C18:0) + UDPglucose -> H+ + Monoglucosyl-1,2 distearoylglycerol + UDP | cytoplasm | - | HMPREF0992_RS02635 | -
Stearoyl-UDP-glucosyltransferase diglucosyl | Monoglucosyl-1,2 distearoylglycerol + UDPglucose -> Diglucosyl-1,2 distearoylglycerol + H+ + UDP | cytoplasm | - | HMPREF0992_RS02635 | -
stearoyl-lipoteichoic acid synthesis (n=24), linked, unsubstituted | 24 CDPglycerol + Diglucosyl-1,2 distearoylglycerol <-> 24 CMP + 24 H+ + Stearoyllipoteichoic acid (n=24), linked, unsubstituted | cytoplasm | 2.7.8.12 | HMPREF0992_RS12785 | -
Tetradecanoyl-CoA(myristoyl)-glycerol-3-phosphate O-acyltransferase | Glycerol 3-phosphate + Tetradecanoyl-CoA (n-C14:0CoA) <-> 1-tetradecanoyl-sn-glycerol 3-phosphate + CoA | cytoplasm | - | (HMPREF0992_RS02640 or HMPREF0992_RS00080) and HMPREF0992_RS00325 | -
anteisopentadecanoyl-lipoteichoic acid synthesis (n=24), linked, unsubstituted | 24 CDPglycerol + Diglucosyl-1,2 dianteisopentadecanoylglycerol <-> Anteisopentadecanoyllipoteichoic acid (n=24), linked, unsubstituted + 24 CMP + 24 H+ | cytoplasm | 2.7.8.12 | HMPREF0992_RS12785 | -
anteisoheptadecanoyl-lipoteichoic acid synthesis (n=24), linked, unsubstituted | 24 CDPglycerol + Diglucosyl-1,2 dianteisoheptadecanoylglycerol <-> Anteisoheptadecanoyllipoteichoic acid (n=24), linked, unsubstituted + 24 CMP + 24 H+ | cytoplasm | 2.7.8.12 | HMPREF0992_RS12785 | -
UDP-N-acetylenolpyruvoylglucosamine reductase | H+ + NADPH + UDP-N-acetyl-3-O-(1-carboxyvinyl)-D-glucosamine -> NADP+ + UDP-N-acetylmuramate | cytoplasm | 1.1.1.158 | HMPREF0992_RS03755 | -
UDP-N-acetylmuramoyl-L-alanine synthetase | L-alanine + ATP + UDP-N-acetylmuramate -> ADP + H+ + phosphate + UDP-N-acetylmuramoyl-L-alanine | cytoplasm | 6.3.2.8 | HMPREF0992_RS06615 | -
UDP-N-acetylmuramoyl-L-alanyl-D-glutamate synthetase | ATP + D-Glutamate + UDP-N-acetylmuramoyl-L-alanine -> ADP + H+ + phosphate + UDP-N-acetylmuramoyl-L-alanyl-D-glutamate | cytoplasm | 6.3.2.9 | HMPREF0992_RS05445 | -
UDP-N-acetylmuramoyl-L-alanyl-D-glutamyl-meso-2,6-diaminopimelate synthetase | meso-2,6-Diaminoheptanedioate + ATP + UDP-N-acetylmuramoyl-L-alanyl-D-glutamate -> ADP + H+ + phosphate + UDP-N-acetylmuramoyl-L-alanyl-D-gamma-glutamyl-meso-2,6-diaminopimelate | cytoplasm | 6.3.2.13 | HMPREF0992_RS02120 | -
UDP-N-acetylmuramoyl-L-alanyl-D-glutamyl-meso-2,6-diaminopimeloyl-D-alanyl-D-alanine synthetase | D-Alanyl-D-alanine + ATP + UDP-N-acetylmuramoyl-L-alanyl-D-gamma-glutamyl-meso-2,6-diaminopimelate -> ADP + H+ + phosphate + UDP-N-acetylmuramoyl-L-alanyl-D-glutamyl-meso-2,6-diaminopimeloyl-D-alanyl-D-alanine | cytoplasm | 6.3.2.15 | - | -
Undecaprenyl diphosphate synthase | Farnesyl diphosphate + 8 Isopentenyl diphosphate -> 8 Diphosphate + Undecaprenyl diphosphate | cytoplasm | 2.5.1.31 | HMPREF0992_RS00945 | -

Subsystem: Cell wall biosynthesis